One subsystem of output_pathwaytools_UTI89 (PaulineGHG/aucomana), a genome-scale metabolic model of an organism or community that the file does not name: 31 reactions and 14 genes.

1. putative enzyme
   (S)-3-hydroxybutanoyl-CoA + NAD+ <-> acetoacetyl-CoA + NADH + H+  (cytosol)
   Genes: (UTI89_C2625) or (UTI89_C4431)

2. acetyl-CoA acetyltransferase
   2 acetyl-CoA <-> CoA + acetoacetyl-CoA  (cytosol)
   Genes: (UTI89_C2506) or (UTI89_C4430) or (UTI89_C2626) or (UTI89_C3247)

3. (S)-3-hydroxybutanoyl-CoA dehydrogenase
   (S)-3-hydroxybutanoyl-CoA <-> H2O + crotonyl-CoA  (cytosol)
   Genes: UTI89_C4622

4. multifunctional protein; 3-hydroxyacyl-CoA dehydrogenase
   (2E)-hexenoyl-CoA + H2O -> (S)-3-hydroxyhexanoyl-CoA  (cytosol)
   Genes: (UTI89_C4622) or (UTI89_C4811) or (UTI89_C4431)

5. putative enzyme
   (S)-3-hydroxyhexanoyl-CoA + NAD+ <-> 3-oxohexanoyl-CoA + NADH + H+  (cytosol)
   Genes: (UTI89_C2625) or (UTI89_C4431)

6. acetyl-CoA acetyltransferase
   butanoyl-CoA + acetyl-CoA <-> 3-oxohexanoyl-CoA + CoA  (cytosol)
   Genes: (UTI89_C2506) or (UTI89_C4430) or (UTI89_C2626) or (UTI89_C3247)

7. multifunctional protein; 3-hydroxyacyl-CoA dehydrogenase
   (2E)-dec-2-enoyl-CoA + H2O -> (S)-3-hydroxydecanoyl-CoA  (cytosol)
   Genes: (UTI89_C4622) or (UTI89_C4811) or (UTI89_C4431)

8. putative enzyme
   (S)-3-hydroxydecanoyl-CoA + NAD+ -> 3-oxodecanoyl-CoA + NADH + H+  (cytosol)
   Genes: (UTI89_C2625) or (UTI89_C4431)

9. acetyl-CoA acetyltransferase
   3-oxodecanoyl-CoA + CoA -> octanoyl-CoA + acetyl-CoA  (cytosol)
   Genes: (UTI89_C2506) or (UTI89_C4430) or (UTI89_C2626)

10. multifunctional protein; 3-hydroxyacyl-CoA dehydrogenase
   (2E)-oct-2-enoyl-CoA + H2O -> (S)-3-hydroxyoctanoyl-CoA  (cytosol)
   Genes: (UTI89_C4622) or (UTI89_C4811) or (UTI89_C4431)

11. putative enzyme
   (S)-3-hydroxyoctanoyl-CoA + NAD+ -> 3-oxooctanoyl-CoA + NADH + H+  (cytosol)
   Genes: (UTI89_C2625) or (UTI89_C4431)

12. hexanoyl-CoA C-acyltransferase
   CoA + 3-oxooctanoyl-CoA -> hexanoyl-CoA + acetyl-CoA  (cytosol)
   Genes: (UTI89_C2506) or (UTI89_C4430) or (UTI89_C2626)

13. long chain fatty acid CoA-ligase
   oleate + CoA + ATP -> oleoyl-CoA + AMP + diphosphate  (cytosol)
   Genes: (UTI89_C2907) or (UTI89_C1999)

14. acyl-CoA dehydrogenase
   oleoyl-CoA + an oxidized electron-transfer flavoprotein + H+ -> (2E,9Z)-octadecenoyl-CoA + a reduced electron-transfer flavoprotein  (cytosol)
   Genes: (UTI89_C2218) or (UTI89_C0261) or (UTI89_C4787)

15. multifunctional protein; 3-hydroxyacyl-CoA dehydrogenase
   (2E,9Z)-octadecenoyl-CoA + H2O -> (S)-3-hydroxy-(9Z)-octadecenoyl-CoA  (cytosol)
   Genes: (UTI89_C4622) or (UTI89_C4811) or (UTI89_C4431)

16. putative enzyme
   NAD+ + (S)-3-hydroxy-(9Z)-octadecenoyl-CoA -> NADH + H+ + 3-oxo-(9Z)-octadecenoyl-CoA  (cytosol)
   Genes: (UTI89_C2625) or (UTI89_C4431)

17. acetyl-CoA acetyltransferase
   3-oxo-(9Z)-octadecenoyl-CoA + CoA -> (7Z)-hexadecenoyl-CoA + acetyl-CoA  (cytosol)
   Genes: (UTI89_C2506) or (UTI89_C4430) or (UTI89_C2626)

18. acyl-CoA dehydrogenase
   (7Z)-hexadecenoyl-CoA + an oxidized electron-transfer flavoprotein + H+ -> (2E,7Z)-hexadecenoyl-CoA + a reduced electron-transfer flavoprotein  (cytosol)
   Genes: (UTI89_C2218) or (UTI89_C0261) or (UTI89_C4787)

19. multifunctional protein; 3-hydroxyacyl-CoA dehydrogenase
   (2E,7Z)-hexadecenoyl-CoA + H2O -> (S)-3-hydroxy-(7Z)-hexadecenoyl-CoA  (cytosol)
   Genes: (UTI89_C4622) or (UTI89_C4811) or (UTI89_C4431)

20. putative enzyme
   (S)-3-hydroxy-(7Z)-hexadecenoyl-CoA + NAD+ -> 3-oxo-(7Z)-hexadecenoyl-CoA + NADH + H+  (cytosol)
   Genes: (UTI89_C2625) or (UTI89_C4431)

21. acetyl-CoA acetyltransferase
   3-oxo-(7Z)-hexadecenoyl-CoA + CoA -> (5Z)-tetradecenoyl-CoA + acetyl-CoA  (cytosol)
   Genes: (UTI89_C2506) or (UTI89_C4430) or (UTI89_C2626)

22. acyl-CoA dehydrogenase
   (5Z)-tetradecenoyl-CoA + an oxidized electron-transfer flavoprotein + H+ -> (2E,5Z)-tetradecenoyl-CoA + a reduced electron-transfer flavoprotein  (cytosol)
   Genes: (UTI89_C2218) or (UTI89_C0261) or (UTI89_C4787)

23. multifunctional protein; 3-hydroxyacyl-CoA dehydrogenase
   (2E,5Z)-tetradecenoyl-CoA <-> (3E,5Z)-tetradeca-3,5-dienoyl-CoA  (cytosol)
   Genes: UTI89_C4431

24. Acyl-CoA thioesterase II
   (3E,5Z)-tetradeca-3,5-dienoyl-CoA + H2O -> H+ + (3E,5Z)-tetradecadienoate + CoA  (cytosol)
   Genes: UTI89_C0480

25. multifunctional protein; 3-hydroxyacyl-CoA dehydrogenase
   (2E,5Z)-tetradecenoyl-CoA + H2O -> (S)-3-hydroxy-(5Z)-tetradecenoyl-CoA  (cytosol)
   Genes: (UTI89_C4622) or (UTI89_C4811) or (UTI89_C4431)

26. putative enzyme
   (S)-3-hydroxy-(5Z)-tetradecenoyl-CoA + NAD+ -> 3-oxo-(5Z)-tetradecenoyl-CoA + NADH + H+  (cytosol)
   Genes: (UTI89_C2625) or (UTI89_C4431)

27. acetyl-CoA acetyltransferase
   3-oxo-(5Z)-tetradecenoyl-CoA + CoA -> (3Z)-dodec-3-enoyl-CoA + acetyl-CoA  (cytosol)
   Genes: (UTI89_C2506) or (UTI89_C4430) or (UTI89_C2626)

28. multifunctional protein; 3-hydroxyacyl-CoA dehydrogenase
   (3Z)-dodec-3-enoyl-CoA <-> (2E)-dodec-2-enoyl-CoA  (cytosol)
   Genes: UTI89_C4431

29. multifunctional protein; 3-hydroxyacyl-CoA dehydrogenase
   (2E)-dodec-2-enoyl-CoA + H2O -> (S)-3-hydroxydodecanoyl-CoA  (cytosol)
   Genes: (UTI89_C4622) or (UTI89_C4811) or (UTI89_C4431)

30. putative enzyme
   (S)-3-hydroxydodecanoyl-CoA + NAD+ -> 3-oxododecanoyl-CoA + NADH + H+  (cytosol)
   Genes: (UTI89_C2625) or (UTI89_C4431)

31. decanoyl-CoA C-acyltransferase
   3-oxododecanoyl-CoA + CoA -> decanoyl-CoA + acetyl-CoA  (cytosol)
   Genes: (UTI89_C2506) or (UTI89_C4430) or (UTI89_C2626)

Genes: UTI89_C2506, UTI89_C4430, UTI89_C2626, UTI89_C3247, UTI89_C2625, UTI89_C4431, UTI89_C4622, UTI89_C4811, UTI89_C2218, UTI89_C0261, UTI89_C4787, UTI89_C2907, UTI89_C1999, UTI89_C0480

Subsystem: oleate beta-oxidation